THRBIOSYN-GS in an organism or community that the file does not name
Subsystem of akk_GCF_018847015.1 (Zhangjyfree/fast-mic-manuscript), a genome-scale metabolic model of an organism or community that the file does not name. It holds 4 reactions and 3 genes.

reaction | equation | compartment | EC | gene rule | PMID
rxn00337_c0: ATP:L-aspartate 4-phosphotransferase | ATP + L-Aspartate <-> ADP + 4-Phospho-L-aspartate | cytosol | 2.7.2.4 | NZ_CP072018_1_2313 | -
rxn01643_c0: L-Aspartate-4-semialdehyde:NADP+ oxidoreductase (phosphorylating) | Phosphate + NADP + L-Aspartate4-semialdehyde <-> H+ + NADPH + 4-Phospho-L-aspartate | cytosol | 1.2.1.11 | NZ_CP072018_1_488 | -
rxn01301_c0: L-Homoserine:NAD+ oxidoreductase | H+ + NADH + L-Aspartate4-semialdehyde -> NAD + L-Homoserine | cytosol | 1.1.1.3 | NZ_CP072018_1_2312 | -
rxn01302_c0: L-Homoserine:NADP+ oxidoreductase | H+ + NADPH + L-Aspartate4-semialdehyde -> NADP + L-Homoserine | cytosol | 1.1.1.3 | NZ_CP072018_1_2312 | -

Genes: NZ_CP072018_1_2313, NZ_CP072018_1_2312, NZ_CP072018_1_488